A KEGG organism pathway
Organism: Curtobacterium sp. C1 (Prokaryotes > Bacteria > Actinomycetota > Curtobacterium)
Derived from the reference map by orthology, which does not show that the pathway is active here.
Only part of this genome's gene assignments is listed here.

[Reactions]
D-Glucose 1-phosphate => UDP-glucose. UTP + D-Glucose 1-phosphate <=> Diphosphate + UDP-glucose (R00289, EC 2.7.7.9). Catalysed by UTP--glucose-1-phosphate uridylyltransferase: galU (LQK89_14345).
D-Glucuronate <=> D-Fructuronate (R01482, EC 5.3.1.12). Catalysed by glucuronate isomerase: uxaC (LQK89_03810).
D-Mannonate <=> 2-Dehydro-3-deoxy-D-gluconate. D-Mannonate <=> 2-Dehydro-3-deoxy-D-gluconate + H2O (R05606, EC 4.2.1.8). Catalysed by mannonate dehydratase: LQK89_03855.
D-Galacturonate <=> D-Tagaturonate (R01983, EC 5.3.1.12). Catalysed by glucuronate isomerase: uxaC.
D-Xylose <=> D-Xylulose (R01432, EC 5.3.1.5). Catalysed by xylose isomerase: xylA (LQK89_03710).
Xylitol => D-Xylose. Xylitol + Oxygen <=> D-Xylose + Hydrogen peroxide (R07152, EC 1.1.3.41). Catalysed by alditol oxidase: LQK89_11830.
D-Ribulose 5-phosphate <=> D-Xylulose 5-phosphate (R01529, EC 5.1.3.1). Catalysed by ribulose-phosphate 3-epimerase: rpe (LQK89_09105).
L-Arabinose <=> L-Ribulose (R01761, EC 5.3.1.4). Catalysed by L-arabinose isomerase: araA (LQK89_12355).
L-Ribulose 5-phosphate <=> D-Xylulose 5-phosphate (R05850, EC 5.1.3.4). Catalysed by L-ribulose-5-phosphate 4-epimerase: LQK89_12360.

The pathway described above: Pentose and glucuronate interconversions - Curtobacterium sp. C1
KEGG pathway curz00040
Class: Metabolism > Carbohydrate metabolism
